PlantCoreMetabolism v1.3.0 (Toepfer-Lab/Anatomical_Constraints_C4): isoleucinebiosynthesisIV
Organism: an organism or community that the file does not name
5 reactions.

reaction | equation | compartment | EC | gene rule | PMID
ACETOOHBUTSYN_RXN_p: ACETOOHBUTSYN-RXN:Acetolactate synthase | H+ + Pyruvate + 2-OXOBUTANOATE => 2-ACETO-2-HYDROXY-BUTYRATE + CARBON-DIOXIDE | plastid | 2.2.1.6 | - | -
ACETOOHBUTREDUCTOISOM_RXN_p: ACETOOHBUTREDUCTOISOM-RXN:Ketol-acid reductoisomerase | H+ + 2-ACETO-2-HYDROXY-BUTYRATE + NADPH => NADP + 1-KETO-2-METHYLVALERATE | plastid | 1.1.1.86 | - | -
DIHYDROXYMETVALDEHYDRAT_RXN_p: DIHYDROXYMETVALDEHYDRAT-RXN:Dihydroxy-acid dehydratase | 1-KETO-2-METHYLVALERATE => H2O + 2-KETO-3-METHYL-VALERATE | plastid | 4.2.1.9 | - | -
BRANCHED_CHAINAMINOTRANSFERILEU_RXN_p: BRANCHED-CHAINAMINOTRANSFERILEU-RXN:Branched-chain amino acid aminotransferase | L-Isoleucine + 2-KETOGLUTARATE <=> L-Glutamate + 2-KETO-3-METHYL-VALERATE | plastid | 2.6.1.42 | - | -
BRANCHED_CHAINAMINOTRANSFERILEU_RXN_m: BRANCHED-CHAINAMINOTRANSFERILEU-RXN:Branched-chain amino acid aminotransferase | 2-KETOGLUTARATE + L-Isoleucine <=> L-Glutamate + 2-KETO-3-METHYL-VALERATE | mitochondrion | 2.6.1.42 | - | -